Ubiquinone and other terpenoid-quinone biosynthesis in Acidilobus saccharovorans (strain DSM 16705 / VKM B-2471 / 345-15)
Subsystem of Path2Models BMID000000141245, a genome-scale metabolic model of Acidilobus saccharovorans (strain DSM 16705 / VKM B-2471 / 345-15). It holds 12 reactions and 13 genes.
The model assigns no subsystems; reactions are grouped by the KEGG pathway of their KEGG reaction, so a group may be only a fragment of its pathway. Arrows are two-way because the pipeline did not curate directions.

1. (1R,6R)-6-hydroxy-2-succinylcyclohexa-2,4-diene-1-carboxylate hydrolyase (2-succinylbenzoate-forming) (MNXR4945_i), EC 4.2.1.113
   2-succinatobenzoate + H2O <-> (1R,6R)-2-(3-carboxylatopropanoyl)-6-hydroxycyclohexa-2,4-diene-1-carboxylate  (intracellular)
   Genes: menC [ASAC_0974] or MetaCyc_GH9G_1005_MONOMER

2. 4-hydroxy-3-polyprenylbenzoate carboxy-lyase (MNXR59754_i), EC 4.1.1.-
   H(+) + 4-Hydroxy-3-polyprenylbenzoate <-> CO(2) + 2-Polyprenylphenol  (intracellular)
   Genes: ASAC_RS00145 [ASAC_0031] or ASAC_RS07050 [ASAC_1392]

3. 3-octaprenyl-4-hydroxybenzoate carboxy-lyase (MNXR3978_i), EC 4.1.1.-
   H(+) + 4-hydroxy-3-octaprenylbenzoate <-> CO(2) + 2-octaprenylphenol  (intracellular)
   Genes: ASAC_RS00145 [ASAC_0031] or ASAC_RS07050 [ASAC_1392] or MetaCyc_GH9G_1438_MONOMER

4. all-trans-polyprenyl diphosphate:1,4-dihydroxy-2-naphthoate polyprenyltransferase (MNXR59899_i), EC 2.5.1.74
   1,4-dihydroxy-2-naphthoate + all-trans-Octaprenyl diphosphate <-> diphosphate(3-) + CO(2) + 2-Demethylmenaquinone  (intracellular)
   Genes: ASAC_RS01245 [ASAC_0242] or ASAC_RS03220 [ASAC_0632] or ASAC_RS04255 [ASAC_0850] or ASAC_RS07045 [ASAC_1391]

5. S-adenosyl-L-methione:demethylmenaquinone methyltransferase (MNXR59755_i), EC 2.1.1.163
   H(+) + S-adenosyl-L-homocysteine + Menaquinone <-> S-adenosyl-L-methionine + 2-Demethylmenaquinone  (intracellular)
   Genes: ASAC_RS07240 [ASAC_1429]

6. R06859 (MNXR60302_i), EC 2.1.1.163
   H(+) + Phylloquinone + S-adenosyl-L-homocysteine <-> S-adenosyl-L-methionine + demethylphylloquinone  (intracellular)
   Genes: ASAC_RS07240 [ASAC_1429]

7. R06858 (MNXR60301_i), EC 2.5.1.-
   1,4-dihydroxy-2-naphthoate + Phytyl diphosphate <-> diphosphate(3-) + CO(2) + demethylphylloquinone  (intracellular)
   Genes: ASAC_RS01245 [ASAC_0242] or ASAC_RS03220 [ASAC_0632] or ASAC_RS04255 [ASAC_0850] or ASAC_RS07045 [ASAC_1391]

8. Polyisopentenylpyrolinate:4-hydroxybenzoate nonaprenyltransferase (MNXR59756_i), EC 2.5.1.-, 2.5.1.39
   H(+) + diphosphate(3-) + 4-Hydroxy-3-polyprenylbenzoate <-> 4-hydroxybenzoate + all-trans-Polyprenyl diphosphate  (intracellular)
   Genes: ASAC_RS03925 [ASAC_0782]

9. all-trans-octaprenyl-diphosphate:4-hydroxybenzoate 3-octaprenyltransferase (MNXR55621_i), EC 2.5.1.-, 2.5.1.39
   4-hydroxybenzoate + all-trans-Octaprenyl diphosphate <-> diphosphate(3-) + 4-hydroxy-3-octaprenylbenzoate  (intracellular)
   Genes: ASAC_RS03925 [ASAC_0782]

10. R08774 (MNXR60917_i), EC 2.1.1.201
   S-adenosyl-L-homocysteine + 2-Polyprenyl-3-methyl-6-methoxy-1,4-benzoquinone <-> S-adenosyl-L-methionine + 2-Polyprenyl-6-methoxy-1,4-benzoquinone  (intracellular)
   Genes: ASAC_RS07240 [ASAC_1429]

11. methyltransferase (MNXR56039_i), EC 2.1.1.163, 2.1.1.201
   H(+) + S-adenosyl-L-homocysteine + 2-Octaprenyl-3-methyl-6-methoxy-1,4-benzoquinone <-> S-adenosyl-L-methionine + 6-methoxy-2-octaprenyl-1,4-benzoquinone  (intracellular)
   Genes: ASAC_RS07240 [ASAC_1429]

12. L-tyrosine:2-oxoglutarate aminotransferase (MNXR32524_i), EC 2.6.1.1, 2.6.1.5, 2.6.1.57, 2.6.1.9
   2-oxoglutarate + L-tyrosine zwitterion <-> 3-(4-hydroxyphenyl)pyruvate + L-glutamate  (intracellular)
   Genes: ASAC_RS03140 [ASAC_0616] or ASAC_RS04145 [ASAC_0828]

Genes: menC, MetaCyc_GH9G_1005_MONOMER, ASAC_RS00145, ASAC_RS07050, MetaCyc_GH9G_1438_MONOMER, ASAC_RS03925, ASAC_RS07240, ASAC_RS01245, ASAC_RS03220, ASAC_RS04255, ASAC_RS07045, ASAC_RS03140, ASAC_RS04145